A KEGG organism pathway
Organism: Actinomyces slackii (Prokaryotes > Bacteria > Actinomycetota > Actinomyces) (part 3 of 5)
Genes are placed on KEGG's reference pathway by orthology. The organism may not use every step.

Reaction sequence 42 (genes listed for only part of it)
4. (1R,6R)-6-Hydroxy-2-succinylcyclohexa-2,4-diene-1-carboxylate <=> 2-Succinylbenzoate. 2-Succinylbenzoate + H2O <=> (1R,6R)-6-Hydroxy-2-succinylcyclohexa-2,4-diene-1-carboxylate (R04031, EC 4.2.1.113). Catalysed by o-succinylbenzoate synthase: ykfB (NCTC11923_02640).
5. 2-Succinylbenzoate <=> 2-Succinylbenzoyl-CoA. ATP + 2-Succinylbenzoate + CoA <=> AMP + Diphosphate + 2-Succinylbenzoyl-CoA (R04030, EC 6.2.1.26). Catalysed by o-succinylbenzoate---CoA ligase: menE (NCTC11923_02644).
6. 2-Succinylbenzoyl-CoA <=> 1,4-Dihydroxy-2-naphthoyl-CoA. 2-Succinylbenzoyl-CoA <=> 1,4-Dihydroxy-2-naphthoyl-CoA + H2O (R07263, EC 4.1.3.36). Catalysed by naphthoate synthase: menB (NCTC11923_02641).
7. 1,4-Dihydroxy-2-naphthoyl-CoA <=> 1,4-Dihydroxy-2-naphthoate. Reaction R07262. No gene is listed for this step.
8. 1,4-Dihydroxy-2-naphthoate + all-trans-Polyprenyl diphosphate <=> Demethylmenaquinol. all-trans-Polyprenyl diphosphate + 1,4-Dihydroxy-2-naphthoate <=> Demethylmenaquinol + Diphosphate + CO2 (R10757, EC 2.5.1.74). Catalysed by 1,4-dihydroxy-2-naphthoate polyprenyltransferase: menA (NCTC11923_02643).
9. Demethylmenaquinol <=> Menaquinol. Demethylmenaquinol + S-Adenosyl-L-methionine <=> Menaquinol + S-Adenosyl-L-homocysteine (R09736, EC 2.1.1.163). Catalysed by demethylmenaquinone methyltransferase / 2-methoxy-6-polyprenyl-1,4-benzoquinol methylase: ubiE (NCTC11923_02636).

Reaction sequence 43
1. L-Glutamine <=> Carbamoyl phosphate. 2 ATP + L-Glutamine + HCO3- + H2O <=> 2 ADP + Orthophosphate + L-Glutamate + Carbamoyl phosphate (R00575, EC 6.3.5.5). Catalysed by carbamoyl-phosphate synthase large subunit: carB (NCTC11923_01964); carbamoyl-phosphate synthase small subunit: carA (NCTC11923_01965).
2. Carbamoyl phosphate <=> N-Carbamoyl-L-aspartate. Carbamoyl phosphate + L-Aspartate <=> Orthophosphate + N-Carbamoyl-L-aspartate (R01397, EC 2.1.3.2). Catalysed by aspartate carbamoyltransferase catalytic subunit: pyrB (NCTC11923_01967).
3. N-Carbamoyl-L-aspartate <=> (S)-Dihydroorotate. (S)-Dihydroorotate + H2O <=> N-Carbamoyl-L-aspartate (R01993, EC 3.5.2.3). Catalysed by dihydroorotase: pyrC (NCTC11923_01966).
4. (S)-Dihydroorotate <=> Orotate. (S)-Dihydroorotate + Quinone <=> Orotate + Hydroquinone (R01868, EC 1.3.5.2). Catalysed by dihydroorotate dehydrogenase: pyrD (NCTC11923_02091).
5. Orotate + 5-Phospho-alpha-D-ribose 1-diphosphate <=> Orotidine 5'-phosphate. Orotidine 5'-phosphate + Diphosphate <=> Orotate + 5-Phospho-alpha-D-ribose 1-diphosphate (R01870, EC 2.4.2.10). Catalysed by orotate phosphoribosyltransferase: pyrE (NCTC11923_00162).
6. Orotidine 5'-phosphate <=> UMP. Orotidine 5'-phosphate <=> UMP + CO2 (R00965, EC 4.1.1.23). Catalysed by orotidine-5'-phosphate decarboxylase: NCTC11923_01963.

Reaction sequence 44 (genes listed for only part of it)
1. D-Glucose 1-phosphate <=> ADP-glucose. ATP + D-Glucose 1-phosphate <=> Diphosphate + ADP-glucose (R00948, EC 2.7.7.27). Catalysed by glucose-1-phosphate adenylyltransferase: glgC (NCTC11923_01680).
2. ADP-glucose <=> Amylose. Reaction R02421. No gene is listed for this step.
3. Amylose <=> Starch (R02110, EC 2.4.1.18). Catalysed by 1,4-alpha-glucan branching enzyme: glgB (NCTC11923_01352).
4. Starch <=> Maltodextrin. Starch + n H2O <=> (n+1) Maltodextrin (R11261, EC 3.2.1.68). Catalysed by isoamylase: glgX_1 (NCTC11923_01357), glgX_2 (NCTC11923_02025).
5. Maltodextrin <=> 1-alpha-D-[(1->4)-alpha-D-Glucosyl](n-1)-alpha-D-glucopyranoside (R01824, EC 5.4.99.15). Catalysed by (1->4)-alpha-D-glucan 1-alpha-D-glucosylmutase: treY (NCTC11923_02026).
6. 1-alpha-D-[(1->4)-alpha-D-Glucosyl](n-1)-alpha-D-glucopyranoside <=> alpha,alpha-Trehalose. 1-alpha-D-[(1->4)-alpha-D-Glucosyl](n-1)-alpha-D-glucopyranoside + H2O <=> alpha,alpha-Trehalose + Maltodextrin (R11256, EC 3.2.1.141). Catalysed by maltooligosyltrehalose trehalohydrolase: treZ (NCTC11923_02027).

Reaction sequence 45 (genes listed for only part of it)
1. UDP <=> dUDP. Reaction R02018 (nrdE2, nrdF2), as in step 7 of reaction sequence 9.
2. dUDP <=> dUTP. Reaction R02331 (ndkA), as in step 8 of reaction sequence 9.
3. dUTP <=> dUMP. Reaction R02100. No gene is listed for this step.
4. dUMP <=> dTMP. dUMP + 5,10-Methylenetetrahydrofolate <=> Dihydrofolate + dTMP (R02101, EC 2.1.1.45). Catalysed by thymidylate synthase: thyA (NCTC11923_01285).
5. dTMP <=> dTDP. ATP + dTMP <=> ADP + dTDP (R02094, EC 2.7.4.9). Catalysed by dTMP kinase: tmk (NCTC11923_00765).
6. dTDP <=> dTTP. ATP + dTDP <=> ADP + dTTP (R02093, EC 2.7.4.6). Catalysed by nucleoside-diphosphate kinase: ndkA.

Reaction sequence 46 (genes listed for only part of it)
1. Acetyl-CoA <=> Acetoacetyl-CoA. Reaction R00238. No gene is listed for this step.
2. Acetoacetyl-CoA + Acetyl-CoA <=> (S)-3-Hydroxy-3-methylglutaryl-CoA. Reaction R01978. No gene is listed for this step.
3. (S)-3-Hydroxy-3-methylglutaryl-CoA <=> (R)-Mevalonate. Reaction R02082. No gene is listed for this step.
4. (R)-Mevalonate <=> (R)-5-Phosphomevalonate. ATP + (R)-Mevalonate <=> ADP + (R)-5-Phosphomevalonate (R02245, EC 2.7.1.36). Catalysed by mevalonate kinase: NCTC11923_02256.
5. (R)-5-Phosphomevalonate <=> (R)-5-Diphosphomevalonate. ATP + (R)-5-Phosphomevalonate <=> ADP + (R)-5-Diphosphomevalonate (R03245, EC 2.7.4.2). Catalysed by phosphomevalonate kinase: NCTC11923_02258.
6. (R)-5-Diphosphomevalonate <=> Isopentenyl diphosphate. ATP + (R)-5-Diphosphomevalonate <=> ADP + Orthophosphate + Isopentenyl diphosphate + CO2 (R01121, EC 4.1.1.33). Catalysed by diphosphomevalonate decarboxylase: NCTC11923_02257.
7. Isopentenyl diphosphate <=> Dimethylallyl diphosphate. Reaction R01123 (fni), as in step 8 of reaction sequence 8.

Reaction sequence 47
1. Acetyl-CoA <=> Malonyl-CoA. ATP + Acetyl-CoA + HCO3- <=> ADP + Orthophosphate + Malonyl-CoA (R00742, EC 6.4.1.2). Catalysed by acetyl-CoA/propionyl-CoA/long-chain acyl-CoA carboxylase, biotin carboxylase, biotin carboxyl carrier protein: accC (NCTC11923_01938).
2. Malonyl-CoA <=> Malonyl-[acyl-carrier protein]. Malonyl-CoA + Acyl-carrier protein <=> CoA + Malonyl-[acyl-carrier protein] (R01626, EC 2.3.1.-). Catalysed by fatty acid synthase, bacteria type: fabF_1.
3. From the substrate of step 1: Acetyl-CoA <=> Acetyl-[acyl-carrier protein]. Acetyl-CoA + Acyl-carrier protein <=> CoA + Acetyl-[acyl-carrier protein] (R01624, EC 2.3.1.-). Catalysed by fatty acid synthase, bacteria type: fabF_1.
4. Acetyl-[acyl-carrier protein] + Malonyl-[acyl-carrier protein] <=> Acetoacetyl-[acp]. Reaction R04355 (fabF_2, fabF_1), as in step 1 of reaction sequence 1.

Reaction sequence 48 (genes listed for only part of it)
1. GTP <=> (8S)-3',8-Cyclo-7,8-dihydroguanosine 5'-triphosphate. GTP + S-Adenosyl-L-methionine + Reduced acceptor <=> (8S)-3',8-Cyclo-7,8-dihydroguanosine 5'-triphosphate + 5'-Deoxyadenosine + L-Methionine + Acceptor (R09394, EC 4.1.99.22). Catalysed by GTP 3',8-cyclase: moaA_2 (NCTC11923_02475).
2. (8S)-3',8-Cyclo-7,8-dihydroguanosine 5'-triphosphate <=> Precursor Z. (8S)-3',8-Cyclo-7,8-dihydroguanosine 5'-triphosphate + H2O <=> Precursor Z + Diphosphate (R11372, EC 4.6.1.17). Catalysed by cyclic pyranopterin monophosphate synthase: moaC (NCTC11923_02479).
3. Precursor Z <=> Molybdopterin. Precursor Z + 2 Thiocarboxy-[sulfur-carrier protein] <=> Molybdopterin + 2 Sulfur-carrier protein (R09395, EC 2.8.1.12). Catalysed by molybdopterin synthase catalytic subunit: moaE (NCTC11923_02477).
4. Molybdopterin <=> Adenylated molybdopterin. Reaction R09726. No gene is listed for this step.
5. Adenylated molybdopterin <=> Molybdoenzyme molybdenum cofactor. Adenylated molybdopterin + Molybdate <=> Molybdoenzyme molybdenum cofactor + AMP + H2O (R09735, EC 2.10.1.1). Catalysed by molybdopterin molybdotransferase: moeA_1 (NCTC11923_00878), moeA_2 (NCTC11923_02478).

Reaction sequence 49 (genes listed for only part of it)
1. AMP <=> IMP. Reaction R00181. No gene is listed for this step.
2. IMP <=> Inosine. IMP + H2O <=> Inosine + Orthophosphate (R01126, EC 3.1.3.5). Catalysed by 5'-nucleotidase: yhcR (NCTC11923_00890).
3. From the substrate of step 1: AMP <=> Adenosine. AMP + H2O <=> Adenosine + Orthophosphate (R00183, EC 3.1.3.5). Catalysed by 5'-nucleotidase: yhcR.
4. Adenosine <=> Inosine. Adenosine + H2O <=> Inosine + Ammonia (R01560, EC 3.5.4.4). Catalysed by adenosine deaminase: NCTC11923_00007; purine-nucleoside/S-methyl-5'-thioadenosine phosphorylase / adenosine deaminase: yfiH (NCTC11923_02200).
5. Inosine <=> Hypoxanthine. Inosine + Orthophosphate <=> Hypoxanthine + alpha-D-Ribose 1-phosphate (R01863, EC 2.4.2.1). Catalysed by purine-nucleoside phosphorylase: punA_1 (NCTC11923_00639), punA_2 (NCTC11923_01259), punA_3 (NCTC11923_01270); purine-nucleoside phosphorylase: deoD (NCTC11923_01612); purine-nucleoside/S-methyl-5'-thioadenosine phosphorylase / adenosine deaminase: yfiH.
6. Hypoxanthine <=> Xanthine. Reaction R01768 or R01769. No gene is listed for this step.
7. Xanthine <=> Urate. Reaction R02103 or R02107. No gene is listed for this step.

Reaction sequence 50
1. Chorismate <=> Prephenate (R01715, EC 5.4.99.5). Catalysed by chorismate mutase: tyrA (NCTC11923_02347).
2. Prephenate <=> Phenylpyruvate. Prephenate <=> Phenylpyruvate + H2O + CO2 (R01373, EC 4.2.1.51). Catalysed by prephenate dehydratase: pheA (NCTC11923_00396).
3. Phenylpyruvate <=> L-Phenylalanine. L-Phenylalanine + 2-Oxoglutarate <=> Phenylpyruvate + L-Glutamate (R00694, EC 2.6.1.1, 2.6.1.9). Catalysed by aspartate aminotransferase: NCTC11923_00003; histidinol-phosphate aminotransferase: pat, hisC.

Reaction sequence 51
1. Chorismate <=> Prephenate. Reaction R01715 (tyrA), as in step 1 of reaction sequence 50.
2. Prephenate <=> 3-(4-Hydroxyphenyl)pyruvate. Prephenate + NAD+ <=> 3-(4-Hydroxyphenyl)pyruvate + CO2 + NADH + H+ (R01728, EC 1.3.1.12). Catalysed by prephenate dehydrogenase: tyrC (NCTC11923_01831).
3. 3-(4-Hydroxyphenyl)pyruvate <=> L-Tyrosine. L-Tyrosine + 2-Oxoglutarate <=> 3-(4-Hydroxyphenyl)pyruvate + L-Glutamate (R00734, EC 2.6.1.1, 2.6.1.9). Catalysed by aspartate aminotransferase: NCTC11923_00003; histidinol-phosphate aminotransferase: pat, hisC.

Reaction sequence 52 (genes listed for only part of it)
1. L-Glutamate <=> 4-Aminobutanoate. Reaction R00261. No gene is listed for this step.
2. 4-Aminobutanoate <=> Succinate semialdehyde. 4-Aminobutanoate + 2-Oxoglutarate <=> Succinate semialdehyde + L-Glutamate (R01648, EC 2.6.1.19). Catalysed by 4-aminobutyrate aminotransferase / (S)-3-amino-2-methylpropionate transaminase / 5-aminovalerate transaminase: puuE (NCTC11923_00520).
3. Succinate semialdehyde <=> Succinate. Succinate semialdehyde + NAD+ + H2O <=> Succinate + NADH + H+ (R00713, EC 1.2.1.16). Catalysed by succinate-semialdehyde dehydrogenase / glutarate-semialdehyde dehydrogenase: gabD (NCTC11923_00089). Alternatively: Succinate semialdehyde + NADP+ + H2O <=> Succinate + NADPH + H+ (R00714, EC 1.2.1.16, 1.2.1.79). Catalysed by succinate-semialdehyde dehydrogenase / glutarate-semialdehyde dehydrogenase: gabD.

Reaction sequence 53 (genes listed for only part of it)
1. L-Valine <=> 3-Methyl-2-oxobutanoic acid. Reaction R01214 (ilvE), as in step 5 of reaction sequence 3.
2. 3-Methyl-2-oxobutanoic acid <=> 2-Dehydropantoate. 5,10-Methylenetetrahydrofolate + 3-Methyl-2-oxobutanoic acid + H2O <=> Tetrahydrofolate + 2-Dehydropantoate (R01226, EC 2.1.2.11). Catalysed by 3-methyl-2-oxobutanoate hydroxymethyltransferase: panB (NCTC11923_02054).
3. 2-Dehydropantoate <=> (R)-Pantoate. Reaction R02472. No gene is listed for this step.
4. New starting compound: L-Aspartate <=> beta-Alanine. Reaction R00489. No gene is listed for this step.
5. (R)-Pantoate + beta-Alanine <=> Pantothenate. ATP + (R)-Pantoate + beta-Alanine <=> AMP + Diphosphate + Pantothenate (R02473, EC 6.3.2.1). Catalysed by pantoate--beta-alanine ligase: panC (NCTC11923_01011).

Reaction sequence 54 (genes listed for only part of it)
1. Sulfate <=> Adenylyl sulfate. ATP + Sulfate <=> Diphosphate + Adenylyl sulfate (R00529, EC 2.7.7.4). Catalysed by sulfate adenylyltransferase subunit 1: cysNC (NCTC11923_02330); sulfate adenylyltransferase subunit 2: cysD (NCTC11923_02329).
2. Adenylyl sulfate <=> 3'-Phosphoadenylyl sulfate. Reaction R00509. No gene is listed for this step.
3. 3'-Phosphoadenylyl sulfate <=> Sulfite. Thioredoxin + 3'-Phosphoadenylyl sulfate <=> Thioredoxin disulfide + Sulfite + Adenosine 3',5'-bisphosphate (R02021, EC 1.8.4.8). Catalysed by phosphoadenosine phosphosulfate reductase: cysH (NCTC11923_02328).
4. Sulfite <=> Hydrogen sulfide. Hydrogen sulfide + 6 Oxidized ferredoxin + 3 H2O <=> Sulfite + 6 Reduced ferredoxin + 6 H+ (R00859, EC 1.8.7.1). Catalysed by sulfite reductase (ferredoxin): sir (NCTC11923_02327).

Reaction sequence 55 (genes listed for only part of it)
1. Nitrate <=> Nitrite. Reaction R00798 (narG, narY, narX_2), as in step 1 of reaction sequence 31.
2. Nitrite <=> Nitric oxide. Nitric oxide + H2O + Ferricytochrome c <=> Nitrite + Ferrocytochrome c + H+ (R00783, EC 1.7.2.1). Catalysed by nitrite reductase (NO-forming): aniA (NCTC11923_02471), NCTC11923_02472. Alternatively: Nitric oxide + H2O + Oxidized azurin <=> Nitrite + Reduced azurin + H+ (R00785, EC 1.7.2.1). Catalysed by nitrite reductase (NO-forming): aniA, NCTC11923_02472.
3. Nitric oxide <=> Nitrous oxide. Reaction R00294. No gene is listed for this step.
4. Nitrous oxide <=> Nitrogen. Reaction R02804. No gene is listed for this step.

Reaction sequence 56 (genes listed for only part of it)
1. Pyruvate <=> (R)-2-Methylmalate. Reaction R07399. No gene is listed for this step.
2. (R)-2-Methylmalate <=> 2-Methylmaleate. (R)-2-Methylmalate <=> 2-Methylmaleate + H2O (R03896, EC 4.2.1.35). Catalysed by 3-isopropylmalate/(R)-2-methylmalate dehydratase large subunit: leuC; 3-isopropylmalate/(R)-2-methylmalate dehydratase small subunit: leuD.
3. 2-Methylmaleate <=> D-erythro-3-Methylmalate. 2-Methylmaleate + H2O <=> D-erythro-3-Methylmalate (R03898, EC 4.2.1.35). Catalysed by 3-isopropylmalate/(R)-2-methylmalate dehydratase large subunit: leuC; 3-isopropylmalate/(R)-2-methylmalate dehydratase small subunit: leuD.
4. D-erythro-3-Methylmalate <=> 2-Oxobutanoate. 2-Oxobutanoate + CO2 + NADH + H+ <=> D-erythro-3-Methylmalate + NAD+ (R00994, EC 1.1.1.85). Catalysed by 3-isopropylmalate dehydrogenase: leuB.

Reaction sequence 57 (genes listed for only part of it)
1. D-Galactose <=> alpha-D-Galactose (R10619, EC 5.1.3.3). Catalysed by aldose 1-epimerase: NCTC11923_00056.
2. alpha-D-Galactose <=> alpha-D-Galactose 1-phosphate. ATP + alpha-D-Galactose <=> ADP + alpha-D-Galactose 1-phosphate (R01092, EC 2.7.1.6). Catalysed by galactokinase: galK (NCTC11923_01200).
3. alpha-D-Galactose 1-phosphate + UDP-glucose <=> UDP-alpha-D-galactose + D-Glucose 1-phosphate. Reaction R00955. No gene is listed for this step.
4. UDP-alpha-D-galactose <=> UDP-glucose. UDP-glucose <=> UDP-alpha-D-galactose (R00291, EC 5.1.3.2). Catalysed by UDP-glucose 4-epimerase: galE (NCTC11923_02586).

Reaction sequence 58 (genes listed for only part of it)
1. L-Methionine <=> S-Adenosyl-L-methionine. Orthophosphate + Diphosphate + S-Adenosyl-L-methionine <=> ATP + L-Methionine + H2O (R00177, EC 2.5.1.6). Catalysed by S-adenosylmethionine synthetase: metK (NCTC11923_01958).
2. S-Adenosyl-L-methionine <=> S-Adenosyl-L-homocysteine. Reaction R10404. No gene is listed for this step.
3. S-Adenosyl-L-homocysteine <=> S-Ribosyl-L-homocysteine. S-Adenosyl-L-homocysteine + H2O <=> S-Ribosyl-L-homocysteine + Adenine (R00194, EC 3.2.2.9). Catalysed by adenosylhomocysteine nucleosidase: mtnN (NCTC11923_00582).
4. S-Ribosyl-L-homocysteine <=> L-Homocysteine. S-Ribosyl-L-homocysteine <=> (S)-4,5-Dihydroxypentane-2,3-dione + L-Homocysteine (R01291, EC 4.4.1.21). Catalysed by S-ribosylhomocysteine lyase: luxS (NCTC11923_00587).
5. L-Homocysteine <=> L-Cystathionine. Reaction R10305. No gene is listed for this step.
6. L-Cystathionine <=> L-Cysteine. Reaction R01001. No gene is listed for this step.

Reaction sequence 59
1. Starch <=> D-Glucose 1-phosphate. Starch + Orthophosphate <=> Amylose + D-Glucose 1-phosphate (R02111, EC 2.4.1.1). Catalysed by glycogen phosphorylase: malP (NCTC11923_01351); 4-alpha-glucanotransferase: malQ (NCTC11923_01424).
2. D-Glucose 1-phosphate <=> D-Glucose 6-phosphate (R08639, EC 5.4.2.2). Catalysed by phosphoglucomutase: pgm.

Reaction sequence 60 (genes listed for only part of it)
1. GMP <=> Guanosine. GMP + H2O <=> Guanosine + Orthophosphate (R01227, EC 3.1.3.5). Catalysed by 5'-nucleotidase: yhcR.
2. Guanosine <=> Guanine. Guanosine + Orthophosphate <=> Guanine + alpha-D-Ribose 1-phosphate (R02147, EC 2.4.2.1). Catalysed by purine-nucleoside phosphorylase: punA_1, punA_2, punA_3; purine-nucleoside phosphorylase: deoD; purine-nucleoside/S-methyl-5'-thioadenosine phosphorylase / adenosine deaminase: yfiH.
3. Guanine <=> Xanthine. Reaction R01676. No gene is listed for this step.
4. Xanthine <=> Urate. Reaction R02103 or R02107. No gene is listed for this step.

Reaction sequence 61 (genes listed for only part of it)
1. 5-(2-Hydroxyethyl)-4-methylthiazole <=> 4-Methyl-5-(2-phosphooxyethyl)thiazole. ATP + 5-(2-Hydroxyethyl)-4-methylthiazole <=> ADP + 4-Methyl-5-(2-phosphooxyethyl)thiazole (R04448, EC 2.7.1.50). Catalysed by hydroxyethylthiazole kinase: thiM (NCTC11923_02222).
2. New starting compound: 4-Amino-5-hydroxymethyl-2-methylpyrimidine <=> 4-Amino-2-methyl-5-(phosphooxymethyl)pyrimidine. Reaction R03471. No gene is listed for this step.
3. 4-Amino-2-methyl-5-(phosphooxymethyl)pyrimidine <=> 4-Amino-5-hydroxymethyl-2-methylpyrimidine diphosphate. Reaction R04509. No gene is listed for this step.
4. 4-Amino-5-hydroxymethyl-2-methylpyrimidine diphosphate + 4-Methyl-5-(2-phosphooxyethyl)thiazole <=> Thiamin monophosphate. 4-Amino-5-hydroxymethyl-2-methylpyrimidine diphosphate + 4-Methyl-5-(2-phosphooxyethyl)thiazole <=> Diphosphate + Thiamin monophosphate (R03223, EC 2.5.1.3). Catalysed by thiamine-phosphate pyrophosphorylase: thiE (NCTC11923_02221).

Further reactions
Propanoyl-CoA <=> (S)-Methylmalonyl-CoA. ATP + Propanoyl-CoA + HCO3- <=> ADP + Orthophosphate + (S)-Methylmalonyl-CoA (R01859, EC 6.4.1.3). Catalysed by propionyl-CoA carboxylase beta subunit: accD5 (NCTC11923_01937); acetyl-CoA/propionyl-CoA/long-chain acyl-CoA carboxylase, biotin carboxylase, biotin carboxyl carrier protein: accC.
Long-chain trans-2-enoyl-[acyl-carrier protein] => Long-chain acyl-[acyl-carrier protein]. Long-chain acyl-[acyl-carrier protein] + NAD+ <=> Long-chain trans-2-enoyl-[acyl-carrier protein] + NADH + H+ (R13261, EC 1.3.1.118). Catalysed by meromycolic acid enoyl-[acyl-carrier protein] reductase: inhA (NCTC11923_01677).
Very-long-chain trans-2-enoyl-[acyl-carrier protein] => Very-long-chain acyl-[acyl-carrier protein]. Very-long-chain acyl-[acyl-carrier protein] + NAD+ <=> Very-long-chain trans-2-enoyl-[acyl-carrier protein] + NADH + H+ (R13265, EC 1.3.1.118). Catalysed by meromycolic acid enoyl-[acyl-carrier protein] reductase: inhA.
Ultra-long-chain mono-unsaturated trans-2-enoyl-[acyl-carrier protein] <=> Ultra-long-chain mono-unsaturated acyl-[acyl-carrier protein]. Ultra-long-chain mono-unsaturated acyl-[acyl-carrier protein] + NAD+ <=> Ultra-long-chain mono-unsaturated trans-2-enoyl-[acyl-carrier protein] + NADH + H+ (R13269, EC 1.3.1.118). Catalysed by meromycolic acid enoyl-[acyl-carrier protein] reductase: inhA.
Ultra-long-chain di-unsaturated trans-2-enoyl-[acyl-carrier protein] <=> Ultra-long-chain di-unsaturated acyl-[acyl-carrier protein]. Ultra-long-chain di-unsaturated acyl-[acyl-carrier protein] + NAD+ <=> Ultra-long-chain di-unsaturated trans-2-enoyl-[acyl-carrier protein] + NADH + H+ (R13273, EC 1.3.1.118). Catalysed by meromycolic acid enoyl-[acyl-carrier protein] reductase: inhA.
Catechol <=> 2-Hydroxymuconate semialdehyde. Catechol + Oxygen <=> 2-Hydroxymuconate semialdehyde (R00816, EC 1.13.11.2). Catalysed by catechol 2,3-dioxygenase: catE (NCTC11923_00026).
4-Methylcatechol <=> 2-Hydroxy-5-methyl-cis,cis-muconic semialdehyde. 4-Methylcatechol + Oxygen <=> 2-Hydroxy-5-methyl-cis,cis-muconic semialdehyde (R05295, EC 1.13.11.2). Catalysed by catechol 2,3-dioxygenase: catE.
Pyruvate <=> Phosphoenolpyruvate. ATP + Pyruvate + Orthophosphate <=> AMP + Phosphoenolpyruvate + Diphosphate (R00206, EC 2.7.9.1). Catalysed by pyruvate, orthophosphate dikinase: ppdK (NCTC11923_00966).
2-Oxoglutarate <=> L-Glutamate. L-Glutamate + NADP+ + H2O <=> 2-Oxoglutarate + Ammonia + NADPH + H+ (R00248, EC 1.4.1.13, 1.4.1.4). Catalysed by glutamate dehydrogenase (NADP+): gdhA (NCTC11923_00293); glutamate synthase (NADPH) large chain: gltB (NCTC11923_01777); glutamate synthase (NADPH) small chain: gltD (NCTC11923_01778).
D-Erythrose 4-phosphate + Glycerone phosphate <=> Sedoheptulose 1,7-bisphosphate. Sedoheptulose 1,7-bisphosphate <=> Glycerone phosphate + D-Erythrose 4-phosphate (R01829, EC 4.1.2.13). Catalysed by fructose-bisphosphate aldolase, class II: fba_1, fba_2.
5'-Methylthioadenosine <=> 5-Methylthio-D-ribose. 5'-Methylthioadenosine + H2O <=> Adenine + 5-Methylthio-D-ribose (R01401, EC 3.2.2.9). Catalysed by adenosylhomocysteine nucleosidase: mtnN.
5'-Methylthioadenosine <=> S-Methyl-5-thio-D-ribose 1-phosphate. 5'-Methylthioadenosine + Orthophosphate <=> Adenine + S-Methyl-5-thio-D-ribose 1-phosphate (R01402, EC 2.4.2.28). Catalysed by purine-nucleoside/S-methyl-5'-thioadenosine phosphorylase / adenosine deaminase: yfiH.
Dolichyl phosphate D-mannose + [Protein]-L-serine <=> (Man)1 (Ser/Thr)1. Dolichyl phosphate D-mannose + [Protein]-L-serine <=> Dolichyl phosphate + G13027 (R07620, EC 2.4.1.109). Catalysed by dolichyl-phosphate-mannose-protein mannosyltransferase: NCTC11923_00292.
5-Aminopentanoate <=> 5-Oxopentanoate. 5-Aminopentanoate + 2-Oxoglutarate <=> 5-Oxopentanoate + L-Glutamate (R02274, EC 2.6.1.48). Catalysed by 4-aminobutyrate aminotransferase / (S)-3-amino-2-methylpropionate transaminase / 5-aminovalerate transaminase: puuE.
5-Oxopentanoate <=> Glutarate. 5-Oxopentanoate + NAD+ + H2O <=> Glutarate + NADH + H+ (R02401, EC 1.2.1.20). Catalysed by succinate-semialdehyde dehydrogenase / glutarate-semialdehyde dehydrogenase: gabD.
L-2-Aminoadipate <=> 2-Oxoadipate. L-2-Aminoadipate + 2-Oxoglutarate <=> 2-Oxoadipate + L-Glutamate (R01939, EC 2.6.1.39). Catalysed by 2-aminoadipate transaminase: lysN (NCTC11923_00536).
D-Glycerate <=> 2-Phospho-D-glycerate. D-Glycerate + ATP <=> 2-Phospho-D-glycerate + ADP (R08572, EC 2.7.1.165). Catalysed by glycerate 2-kinase: glxK (NCTC11923_01426), NCTC11923_02087.
Glyoxylate + L-Glutamate <=> 2-Oxoglutarate + Glycine. Glycine + 2-Oxoglutarate <=> Glyoxylate + L-Glutamate (R00372, EC 2.6.1.-). Catalysed by 2-aminoadipate transaminase: lysN.
Glyoxylate <=> Glycine. L-Alanine + Glyoxylate <=> Pyruvate + Glycine (R00369, EC 2.6.1.-). Catalysed by 2-aminoadipate transaminase: lysN.
Malonyl-[acp] methyl ester <=> 3-Ketoglutaryl-[acp] methyl ester. Malonyl-[acp] methyl ester + Malonyl-[acyl-carrier protein] <=> 3-Ketoglutaryl-[acp] methyl ester + CO2 + Acyl-carrier protein (R10115, EC 2.3.1.179). Catalysed by 3-oxoacyl-[acyl-carrier-protein] synthase II: fabF_2.
3-Ketoglutaryl-[acp] methyl ester <=> 3-Hydroxyglutaryl-[acp] methyl ester. 3-Ketoglutaryl-[acp] methyl ester + NADPH + H+ <=> 3-Hydroxyglutaryl-[acp] methyl ester + NADP+ (R10116, EC 1.1.1.100). Catalysed by 3-oxoacyl-[acyl-carrier protein] reductase: pldh-t, fabG_1, fabG_2.
Glutaryl-[acp] methyl ester <=> 3-Ketopimeloyl-[acp] methyl ester. Glutaryl-[acp] methyl ester + Malonyl-[acyl-carrier protein] <=> 3-Ketopimeloyl-[acp] methyl ester + CO2 + Acyl-carrier protein (R10119, EC 2.3.1.179). Catalysed by 3-oxoacyl-[acyl-carrier-protein] synthase II: fabF_2.
3-Ketopimeloyl-[acp] methyl ester <=> 3-Hydroxypimeloyl-[acp] methyl ester. 3-Ketopimeloyl-[acp] methyl ester + NADPH + H+ <=> 3-Hydroxypimeloyl-[acp] methyl ester + NADP+ (R10120, EC 1.1.1.100). Catalysed by 3-oxoacyl-[acyl-carrier protein] reductase: pldh-t, fabG_1, fabG_2.
D-Ribulose 1-phosphate <=> Glycerone phosphate. D-Ribulose 1-phosphate <=> Glycerone phosphate + Glycolaldehyde (R12696, EC 4.1.2.17). Catalysed by L-fuculose-phosphate aldolase: fucA (NCTC11923_01261).
GTP <=> 2,5-Diamino-6-(5-phospho-D-ribosylamino)pyrimidin-4(3H)-one. GTP + 4 H2O <=> Formate + 2,5-Diamino-6-(5-phospho-D-ribosylamino)pyrimidin-4(3H)-one + 2 Orthophosphate (R00425, EC 3.5.4.25). Catalysed by 3,4-dihydroxy 2-butanone 4-phosphate synthase / GTP cyclohydrolase II: ribBA (NCTC11923_00307).
2,5-Diamino-6-(5-phospho-D-ribosylamino)pyrimidin-4(3H)-one <=> 5-Amino-6-(5'-phosphoribosylamino)uracil. 2,5-Diamino-6-(5-phospho-D-ribosylamino)pyrimidin-4(3H)-one + H2O <=> 5-Amino-6-(5'-phosphoribosylamino)uracil + Ammonia (R03459, EC 3.5.4.26). Catalysed by diaminohydroxyphosphoribosylaminopyrimidine deaminase / 5-amino-6-(5-phosphoribosylamino)uracil reductase: ribD (NCTC11923_00309).
5-Amino-6-(5'-phosphoribosylamino)uracil <=> 5-Amino-6-(5'-phospho-D-ribitylamino)uracil. 5-Amino-6-(5'-phospho-D-ribitylamino)uracil + NADP+ <=> 5-Amino-6-(5'-phosphoribosylamino)uracil + NADPH + H+ (R03458, EC 1.1.1.193). Catalysed by diaminohydroxyphosphoribosylaminopyrimidine deaminase / 5-amino-6-(5-phosphoribosylamino)uracil reductase: ribD.
5-Amino-6-(5'-phospho-D-ribitylamino)uracil <=> 5-Amino-6-(1-D-ribitylamino)uracil. 5-Amino-6-(5'-phospho-D-ribitylamino)uracil + H2O <=> 5-Amino-6-(1-D-ribitylamino)uracil + Orthophosphate (R07280, EC 3.1.3.104). Catalysed by FMN hydrolase / 5-amino-6-(5-phospho-D-ribitylamino)uracil phosphatase: NCTC11923_00204.
D-Ribulose 5-phosphate <=> L-3,4-Dihydroxybutan-2-one 4-phosphate. D-Ribulose 5-phosphate <=> L-3,4-Dihydroxybutan-2-one 4-phosphate + Formate (R07281, EC 4.1.99.12). Catalysed by 3,4-dihydroxy 2-butanone 4-phosphate synthase / GTP cyclohydrolase II: ribBA.
Riboflavin <=> FMN. ATP + Riboflavin <=> ADP + FMN (R00549, EC 2.7.1.26). Catalysed by riboflavin kinase / FMN adenylyltransferase: ribF (NCTC11923_02238).
FMN <=> FAD. ATP + FMN <=> Diphosphate + FAD (R00161, EC 2.7.7.2). Catalysed by riboflavin kinase / FMN adenylyltransferase: ribF.
4-Amino-5-hydroxymethyl-2-methylpyrimidine diphosphate + 2-(2-Carboxy-4-methylthiazol-5-yl)ethyl phosphate <=> Thiamin monophosphate. 4-Amino-5-hydroxymethyl-2-methylpyrimidine diphosphate + 2-(2-Carboxy-4-methylthiazol-5-yl)ethyl phosphate <=> Thiamin monophosphate + Diphosphate + CO2 (R10712, EC 2.5.1.3). Catalysed by thiamine-phosphate pyrophosphorylase: thiE.
Thiamin monophosphate <=> Thiamin diphosphate. ATP + Thiamin monophosphate <=> ADP + Thiamin diphosphate (R00617, EC 2.7.4.16). Catalysed by thiamine-monophosphate kinase: thiL (NCTC11923_01558).
2-Methoxy-6-all-trans-polyprenyl-1,4-benzoquinol <=> 5-Methoxy-2-methyl-3-(all-trans-polyprenyl)benzene-1,4-diol. S-Adenosyl-L-methionine + 2-Methoxy-6-all-trans-polyprenyl-1,4-benzoquinol <=> S-Adenosyl-L-homocysteine + 5-Methoxy-2-methyl-3-(all-trans-polyprenyl)benzene-1,4-diol (R09737, EC 2.1.1.201). Catalysed by demethylmenaquinone methyltransferase / 2-methoxy-6-polyprenyl-1,4-benzoquinol methylase: ubiE.
UDP-glucose <=> UDP-glucuronate. UDP-glucose + H2O + 2 NAD+ <=> UDP-glucuronate + 2 NADH + 2 H+ (R00286, EC 1.1.1.22). Catalysed by UDPglucose 6-dehydrogenase: ywqF (NCTC11923_01589), tuaD_1 (NCTC11923_02062).
D-Xylulose <=> D-Xylulose 5-phosphate. ATP + D-Xylulose <=> ADP + D-Xylulose 5-phosphate (R01639, EC 2.7.1.17). Catalysed by xylulokinase: xylB (NCTC11923_00040).
Nicotinate D-ribonucleotide <=> Deamino-NAD+. ATP + Nicotinate D-ribonucleotide <=> Diphosphate + Deamino-NAD+ (R03005, EC 2.7.7.18). Catalysed by nicotinate-nucleotide adenylyltransferase: nadD (NCTC11923_01597).
Deamino-NAD+ <=> NAD+. ATP + Deamino-NAD+ + L-Glutamine + H2O <=> AMP + Diphosphate + NAD+ + L-Glutamate (R00257, EC 6.3.5.1). Catalysed by NAD+ synthase (glutamine-hydrolysing): nadE (NCTC11923_00209).
(Z)-But-2-ene-1,2,3-tricarboxylate <=> (2S,3R)-3-Hydroxybutane-1,2,3-tricarboxylate. (2S,3R)-3-Hydroxybutane-1,2,3-tricarboxylate <=> (Z)-But-2-ene-1,2,3-tricarboxylate + H2O (R04425, EC 4.2.1.99). Catalysed by aconitate hydratase A / 2-methylisocitrate dehydratase: acnA.
L-Leucine <=> 4-Methyl-2-oxopentanoate. L-Leucine + 2-Oxoglutarate <=> 4-Methyl-2-oxopentanoate + L-Glutamate (R01090, EC 2.6.1.42). Catalysed by branched-chain amino acid aminotransferase: ilvE.
Oxaloacetate <=> L-Aspartate. L-Aspartate + 2-Oxoglutarate <=> Oxaloacetate + L-Glutamate (R00355, EC 2.6.1.1). Catalysed by aspartate aminotransferase: NCTC11923_00003.
Indoleglycerol phosphate <=> Indole. Indoleglycerol phosphate <=> Indole + D-Glyceraldehyde 3-phosphate (R02340, EC 4.2.1.20). Catalysed by tryptophan synthase alpha chain: trpA; tryptophan synthase beta chain: trpB_1; tryptophan synthase beta chain: trpB_2.
Acetate <=> Acetyl-CoA. ATP + Acetate + CoA <=> AMP + Diphosphate + Acetyl-CoA (R00235, EC 6.2.1.1). Catalysed by acetyl-CoA synthetase: acsA (NCTC11923_01273).
5,10-Methylenetetrahydrofolate <=> 5-Methyltetrahydrofolate. 5-Methyltetrahydrofolate + NAD+ <=> 5,10-Methylenetetrahydrofolate + NADH + H+ (R07168, EC 1.5.1.54). Catalysed by methylenetetrahydrofolate reductase (NADH): metF (NCTC11923_02187).
2-Oxo-3-hydroxy-4-phosphobutanoate <=> O-Phospho-4-hydroxy-L-threonine. O-Phospho-4-hydroxy-L-threonine + 2-Oxoglutarate <=> 2-Oxo-3-hydroxy-4-phosphobutanoate + L-Glutamate (R05085, EC 2.6.1.52). Catalysed by phosphoserine aminotransferase: serC.
Thiamin monophosphate <=> Thiamine. Thiamin monophosphate + H2O <=> Thiamine + Orthophosphate (R02135, EC 3.1.3.100). Catalysed by ribosome biogenesis GTPase / thiamine phosphate phosphatase: rsgA (NCTC11923_02469).
L-Threonine <=> 2-Oxobutanoate. L-Threonine <=> 2-Oxobutanoate + Ammonia (R00996, EC 4.3.1.19). Catalysed by threonine dehydratase: ilvA (NCTC11923_00099).
Ammonia <=> L-Glutamine. ATP + L-Glutamate + Ammonia <=> ADP + Orthophosphate + L-Glutamine (R00253, EC 6.3.1.2). Catalysed by glutamine synthetase: glnA1 (NCTC11923_02045), glnA (NCTC11923_02053).
Very-long-chain acyl-CoA <=> Very-long-chain alpha-carboxyacyl-CoA. ATP + Very-long-chain acyl-CoA + HCO3- <=> ADP + Orthophosphate + Very-long-chain alpha-carboxyacyl-CoA (R13256, EC 6.4.1.-). Catalysed by acetyl-CoA/propionyl-CoA/long-chain acyl-CoA carboxylase, biotin carboxylase, biotin carboxyl carrier protein: accC.
(2R)-3-Sulfolactate <=> 3-Sulfopyruvate. (2R)-3-Sulfolactate + NAD+ <=> 3-Sulfopyruvate + NADH + H+ (R07136, EC 1.1.1.37). Catalysed by malate dehydrogenase: mdh.
3-Oxopropanoate <=> Acetyl-CoA. 3-Oxopropanoate + CoA + NAD+ <=> Acetyl-CoA + CO2 + NADH + H+ (R00705, EC 1.2.1.18, 1.2.1.27). Catalysed by malonate-semialdehyde dehydrogenase (acetylating) / methylmalonate-semialdehyde dehydrogenase: iolA (NCTC11923_01130).
3-Oxopropanoate <=> Acetyl-CoA. 3-Oxopropanoate + CoA + NADP+ <=> Acetyl-CoA + CO2 + NADPH + H+ (R00706, EC 1.2.1.18). Catalysed by malonate-semialdehyde dehydrogenase (acetylating) / methylmalonate-semialdehyde dehydrogenase: iolA.
O-Phospho-L-homoserine <=> L-Threonine. O-Phospho-L-homoserine + H2O <=> L-Threonine + Orthophosphate (R01466, EC 4.2.3.1). Catalysed by threonine synthase: thrC (NCTC11923_00535).
(GalNAc)2 (GlcA)1 (S)1 <=> DWA-2. G13043 + H2O <=> DWA-2 + N-Acetylgalactosamine (R07824, EC 3.2.1.35). Catalysed by hyaluronoglucosaminidase: nagJ (NCTC11923_01310).
L-Serine <=> Pyruvate. L-Serine <=> Pyruvate + Ammonia (R00220, EC 4.3.1.17, 4.3.1.19). Catalysed by L-serine dehydratase: sdaA (NCTC11923_00677); threonine dehydratase: ilvA.
L-Glutamate + L-Cysteine <=> gamma-L-Glutamyl-L-cysteine. ATP + L-Glutamate + L-Cysteine <=> ADP + Orthophosphate + gamma-L-Glutamyl-L-cysteine (R00894, EC 6.3.2.2). Catalysed by glutamate---cysteine ligase: gshA (NCTC11923_01883); glutamate---cysteine ligase / carboxylate-amine ligase: ybdK (NCTC11923_01095).
UDP-2-acetamido-3-amino-2,3-dideoxy-alpha-D-glucuronate <=> UDP-2,3-diacetamido-2,3-dideoxy-alpha-D-glucuronate. Acetyl-CoA + UDP-2-acetamido-3-amino-2,3-dideoxy-alpha-D-glucuronate <=> CoA + UDP-2,3-diacetamido-2,3-dideoxy-alpha-D-glucuronate (R10100, EC 2.3.1.201). Catalysed by UDP-2-acetamido-3-amino-2,3-dideoxy-glucuronate N-acetyltransferase: dapH (NCTC11923_02579).
Decaprenol phosphate + UDP-N-acetyl-D-glucosamine <=> GlcNAc-pyrophosphoryldecaprenol. UDP-N-acetyl-D-glucosamine + Decaprenol phosphate <=> UMP + GlcNAc-pyrophosphoryldecaprenol (R12075, EC 2.7.8.35). Catalysed by UDP-GlcNAc:undecaprenyl-phosphate/decaprenyl-phosphate GlcNAc-1-phosphate transferase: wecA (NCTC11923_01160).
GlcNAc-pyrophosphoryldecaprenol + dTDP-L-rhamnose <=> Rhamnosyl-N-acetyl-glucosaminyl-decaprenyl diphosphate. dTDP-L-rhamnose + GlcNAc-pyrophosphoryldecaprenol <=> dTDP + Rhamnosyl-N-acetyl-glucosaminyl-decaprenyl diphosphate (R12077, EC 2.4.1.289). Catalysed by N-acetylglucosaminyl-diphospho-decaprenol L-rhamnosyltransferase: wbbL_1 (NCTC11923_00261), wbbL_4 (NCTC11923_02582).
L-Arginine <=> Guanidinoacetate. L-Arginine + Glycine <=> L-Ornithine + Guanidinoacetate (R00565, EC 2.1.4.1). Catalysed by glycine amidinotransferase: strB1 (NCTC11923_01951).
1-Acyl-sn-glycerol 3-phosphate <=> Phosphatidate. Phosphatidate + CoA <=> 1-Acyl-sn-glycerol 3-phosphate + Acyl-CoA (R02241, EC 2.3.1.51). Catalysed by 1-acyl-sn-glycerol-3-phosphate acyltransferase: plsC (NCTC11923_01548), NCTC11923_01695, NCTC11923_02167.

The pathway described above: Metabolic pathways - Actinomyces slackii
KEGG pathway asla01100
